KBase model GCF_000016165.1: Phenylalanine metabolism
Organism: Desulforamulus reducens MI-1
4 reactions and 10 genes.
The model file names no subsystems; reactions are grouped by the subsystem or pathway that their identifiers have in BiGG, VMH, KEGG or MetaCyc, so a group may be only a fragment of its pathway.

1. 2-phenylacetamide amidohydrolase, EC 3.5.1.4
   H2O + H+ + 2-Phenylacetamide ⇌ NH3 + PACT  (cytosol)
   Genes: DRED_RS11710 and DRED_RS12155

2. acetaldehyde:NAD+ oxidoreductase (CoA-acetylating), EC 1.2.1.10
   NAD + CoA + Acetaldehyde ⇌ NADH + Acetyl-CoA + H+  (cytosol)
   Genes: DRED_RS17425 and DRED_RS17355 and DRED_RS08050 and DRED_RS07070

3. (S)-3-hydroxyacyl-CoA:NAD+ oxidoreductase, EC 1.1.1.157, 1.1.1.35
   NAD + 4 H+ + (3S)-3-Hydroxyadipyl-CoA ⇌ NADH + 3-Oxoadipyl-CoA  (cytosol)
   Genes: DRED_RS10095 and DRED_RS01845

4. L-Phenylalanine:2-oxoglutarate aminotransferase, EC 2.6.1.1, 2.6.1.5, 2.6.1.57
   2-Oxoglutarate + L-Phenylalanine ⇌ L-Glutamate + Phenylpyruvate  (cytosol)
   Genes: DRED_RS06185 or DRED_RS12535

Genes: DRED_RS11710, DRED_RS12155, DRED_RS17425, DRED_RS17355, DRED_RS08050, DRED_RS07070, DRED_RS10095, DRED_RS01845, DRED_RS06185, DRED_RS12535